Branched chain amino acid metabolism (valine, leucine, and isoleucine) in Saccharomyces cerevisiae
Subsystem of Lahtvee2016 - Automatically generated model for S. cerevisiae - osmo600_3 (BioModels MODEL1511100017), a genome-scale metabolic model of Saccharomyces cerevisiae. It holds 11 reactions.

1. Branched-chain-amino-acid aminotransferase, cytosolic (BAT2_1_OLD), EC 2.6.1.42
   L-glutamate + 3-methyl-2-oxopentanoate ⇌ 2-oxoglutarate + L-isoleucine  (cytosol)

2. Branched-chain-amino-acid aminotransferase, cytosolic (BAT2_2_OLD), EC 2.6.1.42
   (R)-3-methyl-2-oxobutanoate + L-glutamate ⇌ L-valine + 2-oxoglutarate  (cytosol)

3. Branched-chain-amino-acid aminotransferase, cytosolic (r0650), EC 2.6.1.42
   L-glutamate + 4-methyl-2-oxopentanoate ⇌ 2-oxoglutarate + L-leucine  (cytosol)

4. 3-isopropylmalate dehydrogenase (LEU2_OLD), EC 1.1.1.85
   NAD(+) + 2-isopropylmalate → NADH + 4-methyl-2-oxopentanoate + CO2  (cytosol)

5. Acetolactate synthase catalytic subunit, mitochondrial (r0651), EC 2.2.1.6
   pyruvate + 2-oxobutanoate → acetohydroxybutyrate + CO2  (mitochondria)

6. Ketol-acid reductoisomerase, mitochondrial (ILV5_2_OLD), EC 1.1.1.86
   NADPH + acetohydroxybutyrate → NADP(+) + (2R,3R)-2,3-dihydroxy-3-methylpentanoate  (mitochondria)

7. Dihydroxy-acid dehydratase, mitochondrial (r0657), EC 4.2.1.9
   (2R,3R)-2,3-dihydroxy-3-methylpentanoate → 3-methyl-2-oxopentanoate + H2O  (mitochondria)

8. Acetolactate synthase catalytic subunit, mitochondrial (r0465), EC 2.2.1.6
   2 pyruvate → 2-acetolactate + CO2  (mitochondria)

9. Ketol-acid reductoisomerase, mitochondrial (ILV5_1_OLD), EC 1.1.1.86
   NADPH + 2-acetolactate → NADP(+) + (R)-3-hydroxy-3-methyl-2-oxobutanoate  (mitochondria)

10. Dihydroxy-acid dehydratase, mitochondrial (ILV3_1_OLD), EC 4.2.1.9
   (R)-3-hydroxy-3-methyl-2-oxobutanoate → (R)-3-methyl-2-oxobutanoate + H2O  (mitochondria)

11. 2-isopropylmalate synthase (LEU4_OLD), EC 2.3.3.13
   acetyl-CoA + (R)-3-methyl-2-oxobutanoate + H2O → CoA + 2-isopropylmalate  (mitochondria)